Oscillatoria_sp__PCC_10802_net_KBase_model (jackmeersman/ComputationalBiologyResearch): Purine metabolism
Organism: Kamptonema formosum PCC 10802
54 reactions and 88 genes.
The model file names no subsystems; reactions are grouped by the subsystem or pathway that their identifiers have in BiGG, VMH, KEGG or MetaCyc, so a group may be only a fragment of its pathway.

1. guanosine 3 5 bisdiphosphate 3 diphosphohydrolase (rxn00242_c0), EC 3.1.7.2
   H2O + Guanosine 3',5'-bis(diphosphate) → PPi + GDP  (cytosol_0)
   Genes: kb|g.30872.CDS.8

2. ATP:AMP phosphotransferase (rxn00097_c0), EC 2.7.4.3
   ATP + AMP + H+ ⇌ 2 ADP  (cytosol_0)
   Genes: kb|g.30872.CDS.8044 or kb|g.30872.CDS.5828 or kb|g.30872.CDS.1784

3. 1-(5-Phospho-D-ribosyl)-5-amino-4-imidazolecarboxylate carboxy-lyase (rxn02938_c0), EC 4.1.1.21
   H+ + 5'-Phosphoribosyl-4-carboxy-5-aminoimidazole → CO2 + AIR  (cytosol_0)
   Genes: ((kb|g.30872.CDS.4524) and (kb|g.30872.CDS.6960)) or ((kb|g.30872.CDS.6960)) or ((kb|g.30872.CDS.4524))

4. 2 Formamido N1 5 phosphoribosylacetamidine cyclo ligase ADP forming (rxn02937_c0), EC 6.3.3.1
   ATP + 5'-Phosphoribosylformylglycinamidine ⇌ ADP + Phosphate + H+ + AIR  (cytosol_0)
   Genes: ((kb|g.30872.CDS.4359)) or ((kb|g.30872.CDS.4359))

5. 2'-Deoxyguanosine 5'-monophosphate phosphohydrolase (rxn01445_c0), EC 3.1.3.5
   H2O + dGMP → Phosphate + Deoxyguanosine  (cytosol_0)
   Genes: kb|g.30872.CDS.5990

6. 5 phosphoribosylamine diphosphate phospho alpha D ribosyltransferase glutamate amidating (rxn00790_c0), EC 2.4.2.14
   H2O + L-Glutamine + PRPP → PPi + L-Glutamate + H+ + 5-Phosphoribosylamine  (cytosol_0)
   Genes: ((kb|g.30872.CDS.7289)) or ((kb|g.30872.CDS.7458 or kb|g.30872.CDS.8963))

7. 5-Phospho-D-ribosylamine:glycine ligase (ADP-forming) (rxn02895_c0), EC 6.3.4.13
   ATP + Glycine + 5-Phosphoribosylamine → ADP + Phosphate + H+ + GAR  (cytosol_0)
   Genes: kb|g.30872.CDS.5182

8. 10 Formyltetrahydrofolate 5 phosphoribosylglycinamide formyltransferase (rxn03004_c0), EC 2.1.2.2
   10-Formyltetrahydrofolate + GAR ⇌ H+ + Tetrahydrofolate + N-Formyl-GAR  (cytosol_0)
   Genes: ((kb|g.30872.CDS.8816)) or ((kb|g.30872.CDS.8816))

9. 10 Formyltetrahydrofolate 5 phosphoribosyl 5 amino 4 imidazolecarboxamide formyltransferase (rxn03137_c0), EC 2.1.2.3
   10-Formyltetrahydrofolate + AICAR ⇌ Tetrahydrofolate + FAICAR  (cytosol_0)
   Genes: (kb|g.30872.CDS.5157) and (kb|g.30872.CDS.5157)

10. IMP 1,2-hydrolase (decyclizing) (rxn00832_c0), EC 2.1.2.3, 3.5.4.10
   H2O + IMP ⇌ FAICAR  (cytosol_0)
   Genes: (kb|g.30872.CDS.5157) and (kb|g.30872.CDS.5157)

11. 5 Phosphoribosylformylglycinamide L glutamine amido ligase ADP forming (rxn03084_c0), EC 6.3.5.3
   H2O + ATP + L-Glutamine + N-Formyl-GAR → ADP + Phosphate + L-Glutamate + H+ + 5'-Phosphoribosylformylglycinamidine  (cytosol_0)
   Genes: (kb|g.30872.CDS.6686) and (kb|g.30872.CDS.6757) and (kb|g.30872.CDS.7483)

12. ATP GDP phosphotransferase (rxn00237_c0), EC 2.7.4.6
   ATP + GDP ⇌ ADP + GTP  (cytosol_0)
   Genes: kb|g.30872.CDS.2033

13. Adenosine 5'-monophosphate phosphohydrolase (rxn00132_c0), EC 3.1.3.5
   H2O + AMP → Phosphate + Adenosine  (cytosol_0)
   Genes: kb|g.30872.CDS.5990

14. Adenosine ribohydrolase (rxn00927_c0), EC 3.2.2.1, 3.2.2.7, 3.2.2.8
   H2O + Adenosine ⇌ D-Ribose + Adenine  (cytosol_0)
   Genes: ((kb|g.30872.CDS.8340)) or ((kb|g.30872.CDS.8042))

15. Xanthosine ribohydrolase (rxn01545_c0), EC 3.2.2.1, 3.2.2.8
   H2O + Xanthosine ⇌ D-Ribose + XAN  (cytosol_0)
   Genes: kb|g.30872.CDS.8340

16. Inosine ribohydrolase (rxn01299_c0), EC 3.2.2.1, 3.2.2.2, 3.2.2.8
   H2O + Inosine ⇌ D-Ribose + HYXN  (cytosol_0)
   Genes: kb|g.30872.CDS.8340

17. Guanosine ribohydrolase (rxn01226_c0), EC 3.2.2.1, 3.2.2.8
   H2O + Guanosine ⇌ D-Ribose + Guanine  (cytosol_0)
   Genes: kb|g.30872.CDS.8340

18. GMP diphosphate 5 phospho alpha D ribosyltransferase (rxn00915_c0), EC 2.4.2.22, 2.4.2.7, 2.4.2.8
   PRPP + Guanine → PPi + H+ + GMP  (cytosol_0)
   Genes: kb|g.30872.CDS.5135

19. Guanosine 5'-monophosphate phosphohydrolase (rxn00913_c0), EC 3.1.3.5
   H2O + GMP → Phosphate + Guanosine  (cytosol_0)
   Genes: kb|g.30872.CDS.5990

20. ATP GMP phosphotransferase (rxn00239_c0), EC 2.7.4.8
   ATP + H+ + GMP ⇌ ADP + GDP  (cytosol_0)
   Genes: ((kb|g.30872.CDS.5900)) or ((kb|g.30872.CDS.5900))

21. Guanine aminohydrolase (rxn01225_c0), EC 3.5.4.3
   H2O + H+ + Guanine → NH3 + XAN  (cytosol_0)
   Genes: kb|g.30872.CDS.6359

22. hypoxanthine NAD oxidoreductase (rxn01297_c0), EC 1.17.1.4
   H2O + NAD + HYXN ⇌ NADH + H+ + XAN  (cytosol_0)
   Genes: kb|g.30872.CDS.8900

23. xanthine:NAD+ oxidoreductase (rxn01522_c0), EC 1.1.1.204, 1.17.1.4
   H2O + NAD + XAN → NADH + H+ + Urate  (cytosol_0)
   Genes: kb|g.30872.CDS.8900

24. XMP:pyrophosphate phosphoribosyltransferase (rxn01544_c0), EC 2.4.2.22, 2.4.2.8
   PRPP + XAN → PPi + H+ + XMP  (cytosol_0)
   Genes: kb|g.30872.CDS.5135

25. Xanthosine-5'-phosphate:L-glutamine amido-ligase (AMP-forming) (rxn00917_c0), EC 6.3.5.2
   H2O + ATP + L-Glutamine + XMP → PPi + AMP + L-Glutamate + 3 H+ + GMP  (cytosol_0)
   Genes: kb|g.30872.CDS.2982

26. Xanthosine 5'-phosphate phosphohydrolase (rxn01961_c0), EC 3.1.3.5
   H2O + XMP → Phosphate + Xanthosine  (cytosol_0)
   Genes: kb|g.30872.CDS.5990

27. IMP:NAD+ oxidoreductase (rxn00834_c0), EC 1.1.1.205
   H2O + NAD + IMP ⇌ NADH + H+ + XMP  (cytosol_0)
   Genes: kb|g.30872.CDS.5668 or kb|g.30872.CDS.5387

28. AMP diphosphate phospho D ribosyltransferase (rxn00139_c0), EC 2.4.2.7, 2.4.2.8
   PRPP + Adenine → PPi + AMP + H+  (cytosol_0)
   Genes: kb|g.30872.CDS.5463

29. ATP:adenosine 5'-phosphotransferase (rxn00134_c0), EC 2.7.1.20, 2.7.1.74
   ATP + Adenosine ⇌ ADP + AMP + H+  (cytosol_0)
   Genes: kb|g.30872.CDS.6378

30. Adenosine aminohydrolase (rxn01137_c0), EC 3.5.4.4
   H2O + H+ + Adenosine → NH3 + Inosine  (cytosol_0)
   Genes: kb|g.30872.CDS.6359

31. IMP:L-aspartate ligase (GDP-forming) (rxn00838_c0), EC 6.3.4.4
   GTP + L-Aspartate + IMP → Phosphate + GDP + 2 H+ + Adenylosuccinate  (cytosol_0)
   Genes: kb|g.30872.CDS.6668

32. N6 1 2 dicarboxyethylAMP AMP lyase fumarate forming (rxn00800_c0), EC 4.3.2.2
   Adenylosuccinate ⇌ AMP + Fumarate  (cytosol_0)
   Genes: ((kb|g.30872.CDS.1029)) or ((kb|g.30872.CDS.1029))

33. 1 5 Phosphoribosyl 5 amino 4 N succinocarboxamide imidazole AMP lyase (rxn03136_c0), EC 4.3.2.2
   SAICAR ⇌ H+ + Fumarate + AICAR  (cytosol_0)
   Genes: ((kb|g.30872.CDS.1029)) or ((kb|g.30872.CDS.1029))

34. Inosine 5'-monophosphate phosphohydrolase (rxn00831_c0), EC 3.1.3.5, 3.1.3.99
   H2O + IMP → Phosphate + Inosine  (cytosol_0)
   Genes: kb|g.30872.CDS.5990

35. ATP:(d)GMP phosphotransferase (rxn01509_c0), EC 2.7.4.12, 2.7.4.8
   ATP + H+ + dGMP ⇌ ADP + dGDP  (cytosol_0)
   Genes: ((kb|g.30872.CDS.5900)) or ((kb|g.30872.CDS.5900))

36. ATP dGDP phosphotransferase (rxn01353_c0), EC 2.7.4.6
   ATP + dGDP ⇌ ADP + dGTP  (cytosol_0)
   Genes: kb|g.30872.CDS.2033

37. 1 5 Phosphoribosyl 5 amino 4 carboxyimidazole L aspartate ligase ADP forming (rxn03147_c0), EC 6.3.2.6
   ATP + L-Aspartate + 5'-Phosphoribosyl-4-carboxy-5-aminoimidazole → ADP + Phosphate + H+ + SAICAR  (cytosol_0)
   Genes: ((kb|g.30872.CDS.6445)) or ((kb|g.30872.CDS.4359))

38. ATP IDP phosphotransferase (rxn00515_c0), EC 2.7.4.6
   ATP + IDP ⇌ ADP + ITP  (cytosol_0)
   Genes: kb|g.30872.CDS.2033

39. ADPribose ribophosphohydrolase (rxn00775_c0), EC 3.6.1.-, 3.6.1.13, 3.6.1.21
   H2O + ADPribose → AMP + 2 H+ + ribose-5-phosphate  (cytosol_0)
   Genes: kb|g.30872.CDS.3098 or kb|g.30872.CDS.1188 or kb|g.30872.CDS.5540 or kb|g.30872.CDS.8219

40. Ureidoglycine aminohydrolase (rxn03842_c0), EC 3.5.3.-, 3.5.3.26
   H2O + Ureidoglycine ⇌ NH3 + Ureidoglycolate  (cytosol_0)
   Genes: kb|g.30872.CDS.1801

41. ATP:sulfate adenylyltransferase (rxn00379_c0), EC 2.7.7.4
   ATP + Sulfate ⇌ PPi + APS  (cytosol_0)
   Genes: kb|g.30872.CDS.3193

42. ATP:adenylylsulfate 3'-phosphotransferase (rxn00361_c0), EC 2.7.1.25
   ATP + APS ⇌ ADP + 3-phosphoadenylylsulfate + H+  (cytosol_0)
   Genes: kb|g.30872.CDS.1268

43. ATP GTP 3 diphosphotransferase (rxn00303_c0), EC 2.7.6.5
   ATP + GTP ⇌ AMP + 2 H+ + Guanosine 5'-triphosphate,3'-diphosphate  (cytosol_0)
   Genes: ((kb|g.30872.CDS.8)) or ((kb|g.30872.CDS.5489))

44. ATP diphosphate lyase cyclizing 3 5 cyclic AMP forming (rxn00065_c0), EC 4.6.1.1
   ATP → PPi + H+ + cAMP  (cytosol_0)
   Genes: ((kb|g.30872.CDS.3280 or kb|g.30872.CDS.6532 or kb|g.30872.CDS.8820 or kb|g.30872.CDS.4108 or kb|g.30872.CDS.3649 or kb|g.30872.CDS.6665 or kb|g.30872.CDS.6253 or kb|g.30872.CDS.5485 or kb|g.30872.CDS.3434 or kb|g.30872.CDS.1223 or kb|g.30872.CDS.6186 or kb|g.30872.CDS.1119 or kb|g.30872.CDS.1318 or kb|g.30872.CDS.2184 or kb|g.30872.CDS.9809 or kb|g.30872.CDS.1650 or kb|g.30872.CDS.5123 or kb|g.30872.CDS.7155 or kb|g.30872.CDS.19 or kb|g.30872.CDS.1225 or kb|g.30872.CDS.2810 or kb|g.30872.CDS.2126 or kb|g.30872.CDS.3204 or kb|g.30872.CDS.5731 or kb|g.30872.CDS.321 or kb|g.30872.CDS.7406 or kb|g.30872.CDS.6920 or kb|g.30872.CDS.3492 or kb|g.30872.CDS.2604 or kb|g.30872.CDS.13 or kb|g.30872.CDS.3987 or kb|g.30872.CDS.8494 or kb|g.30872.CDS.8673 or kb|g.30872.CDS.4520 or kb|g.30872.CDS.4731 or kb|g.30872.CDS.1473 or kb|g.30872.CDS.7397 or kb|g.30872.CDS.1402)) or ((kb|g.30872.CDS.5731 or kb|g.30872.CDS.321 or kb|g.30872.CDS.7406 or kb|g.30872.CDS.6920 or kb|g.30872.CDS.3492 or kb|g.30872.CDS.13 or kb|g.30872.CDS.2604 or kb|g.30872.CDS.3987 or kb|g.30872.CDS.8494 or kb|g.30872.CDS.8673 or kb|g.30872.CDS.4731 or kb|g.30872.CDS.4520 or kb|g.30872.CDS.1473 or kb|g.30872.CDS.7397 or kb|g.30872.CDS.1402 or kb|g.30872.CDS.3280 or kb|g.30872.CDS.6532 or kb|g.30872.CDS.8820 or kb|g.30872.CDS.4108 or kb|g.30872.CDS.3649 or kb|g.30872.CDS.6665 or kb|g.30872.CDS.6253 or kb|g.30872.CDS.5485 or kb|g.30872.CDS.3434 or kb|g.30872.CDS.1223 or kb|g.30872.CDS.6186 or kb|g.30872.CDS.1119 or kb|g.30872.CDS.1318 or kb|g.30872.CDS.2184 or kb|g.30872.CDS.9809 or kb|g.30872.CDS.1650 or kb|g.30872.CDS.7155 or kb|g.30872.CDS.5123 or kb|g.30872.CDS.1225 or kb|g.30872.CDS.19 or kb|g.30872.CDS.2810 or kb|g.30872.CDS.2126 or kb|g.30872.CDS.3204))

45. Urea amidohydrolase (rxn00101_c0), EC 3.5.1.5
   H2O + 2 H+ + Urea → CO2 + 2 NH3  (cytosol_0)
   Genes: ((kb|g.30872.CDS.2297) and (kb|g.30872.CDS.2197) and (kb|g.30872.CDS.2001)) or ((kb|g.30872.CDS.2554) and (kb|g.30872.CDS.2354) and (kb|g.30872.CDS.2666) and (kb|g.30872.CDS.2100 or kb|g.30872.CDS.2714))

46. ATP dAMP phosphotransferase (rxn01127_c0), EC 2.7.4.11, 2.7.4.3
   ATP + H+ + dAMP ⇌ ADP + dADP  (cytosol_0)
   Genes: kb|g.30872.CDS.5828 or kb|g.30872.CDS.8044 or kb|g.30872.CDS.1784

47. ATP dADP phosphotransferase (rxn00839_c0), EC 2.7.4.6
   ATP + dADP ⇌ ADP + dATP  (cytosol_0)
   Genes: kb|g.30872.CDS.2033

48. 2'-Deoxyadenosine 5'-monophosphate phosphohydrolase (rxn01507_c0), EC 3.1.3.5
   H2O + dAMP → Phosphate + Deoxyadenosine  (cytosol_0)
   Genes: kb|g.30872.CDS.5990

49. Deoxyadenosine aminohydrolase (rxn01858_c0), EC 3.5.4.4
   H2O + H+ + Deoxyadenosine → NH3 + Deoxyinosine  (cytosol_0)
   Genes: kb|g.30872.CDS.6359

50. 5-Hydroxyisourate amidohydrolase (rxn04453_c0), EC 3.5.2.17
   H2O + 5-Hydroxyisourate → H+ + 5-Hydroxy-2-oxo-4-ureido-2,5-dihydro-1H-imidazole-5-carboxylate  (cytosol_0)
   Genes: kb|g.30872.CDS.1350 or kb|g.30872.CDS.1811

51. rxn04457 (rxn04457_c0)
   5-Hydroxy-2-oxo-4-ureido-2,5-dihydro-1H-imidazole-5-carboxylate → CO2 + (R)-Allantoin  (cytosol_0)
   Genes: unknown gene

52. rxn03323 (rxn03323_c0), EC 3.5.3.-
   H2O + 2 H+ + 5-Ureido-4-imidazole carboxylate ⇌ CO2 + NH3 + 5-Amino-4-imidazole carboxylate  (cytosol_0)
   Genes: kb|g.30872.CDS.1801

53. 2 Deoxyadenosine 5 triphosphate oxydized thioredoxin 2 oxidoreductase (rxn05232_c0), EC 1.17.4.2
   ATP + trdrd → trdox + H2O + dATP  (cytosol_0)
   Genes: unknown gene

54. 2 Deoxyguanosine 5 triphosphate oxydized thioredoxin 2 oxidoreductase (rxn05234_c0), EC 1.17.4.2
   trdrd + GTP → H2O + trdox + dGTP  (cytosol_0)
   Genes: unknown gene